quercetin glucoside degradation (Allium) in an organism or community that the file does not name
Subsystem of Generated from BioCyc Pathway/Genome Database (bernardnguyen/RetSynth), a genome-scale metabolic model of an organism or community that the file does not name. It holds 6 reactions.

1. RXN-13784-CPD-14753/WATER//CPD-11685/ALPHA-GLUCOSE/PROTON.48., EC 3.2.1.-
   quercetin 3,4'-O-diglucoside + H2O => quercetin 4'-O-glucoside + alpha-D-glucopyranose + H+  (CCO-CYTOSOL)

2. RXN-13785-CPD-11685/WATER//CPD-520/ALPHA-GLUCOSE.39., EC 3.2.1.-
   quercetin 4'-O-glucoside + H2O => quercetin + alpha-D-glucopyranose  (CCO-CYTOSOL)

3. RXN-13785-CPD-11685/WATER//CPD-520/GLC.29., EC 3.2.1.-
   quercetin 4'-O-glucoside + H2O => quercetin + beta-D-glucopyranose  (CCO-CYTOSOL)

4. RXN-13785, EC 3.2.1.-
   quercetin 4'-O-glucoside + H2O => quercetin + D-glucopyranose  (CCO-CYTOSOL)

5. RXN-13784-CPD-14753/WATER//CPD-11685/GLC/PROTON.38., EC 3.2.1.-
   quercetin 3,4'-O-diglucoside + H2O => quercetin 4'-O-glucoside + beta-D-glucopyranose + H+  (CCO-CYTOSOL)

6. RXN-13784, EC 3.2.1.-
   quercetin 3,4'-O-diglucoside + H2O => quercetin 4'-O-glucoside + D-glucopyranose + H+  (CCO-CYTOSOL)